Model Exported from COBRA Toolbox (hongzhonglu/yeast_GEM_multi_omics_analysis): Starch and sucrose metabolism
Organism: Saccharomyces cerevisiae S288C
7 reactions and 19 genes.

1. 1,3-beta-glucan synthase
   UDP-D-glucose -> (1->3)-beta-D-glucan + H+ + UDP  (cytoplasm)
   Genes: (RHO1 and FKS1) or (RHO1 and GSC2) or (RHO1 and FKS3)
   Note: MetaNetX ID curated (PR #220)

2. 1,6-beta-glucan synthase
   UDP-D-glucose -> (1->6)-beta-D-glucan + H+ + UDP  (cytoplasm)
   Genes: SKN1 or KRE6

3. alpha,alpha-trehalose-phosphate synthase (UDP-forming)
   D-glucose 6-phosphate + UDP-D-glucose -> alpha,alpha-trehalose 6-phosphate + H+ + UDP  (cytoplasm)
   Genes: (TPS1 and TPS2 and TSL1) or (TPS1 and TPS2 and TPS3)
   Note: MetaNetX ID curated (PR #220)

4. trehalose-phosphatase
   alpha,alpha-trehalose 6-phosphate + H2O -> phosphate + trehalose  (cytoplasm)
   Genes: (TPS1 and TPS2 and TSL1) or (TPS1 and TPS2 and TPS3)

5. exo-1,3-beta-glucan glucohydrase
   (1->3)-beta-D-glucan + H2O -> D-glucose  (cytoplasm)
   Genes: EXG2 or BGL2 or EXG1 or DSE4 or SPR1

6. glycogen (starch) synthase
   UDP-D-glucose -> glycogen + H+ + UDP  (cytoplasm)
   Genes: (GSY1 and GLG2) or (GSY1 and GLG1) or (GLG2 and GSY2) or (GLG1 and GSY2)
   Note: MetaNetX ID curated (PR #220) | model.S(610,399) curated (PR #222)

7. alpha-glucosidase
   H2O + 6-O-alpha-D-glucopyranosyl-D-fructofuranose -> D-fructose + D-glucose  (cytoplasm)